Pathway: Biosynthesis of nucleotide sugars - Mesomycoplasma bovoculi
KEGG pathway mbc01250
Organism: Mesomycoplasma bovoculi (Prokaryotes > Bacteria > Mycoplasmatota > Mesomycoplasma)
Derived from the reference map by orthology, which does not show that the pathway is active here.
Class: Pathway map

## UDP-Glc biosynthesis, Glc => UDP-Glc (module M00549, partly present)
Step 1: alpha-D-Glucose => alpha-D-Glucose 6-phosphate. Reaction R01786 or R02189. No gene is listed for this step.
Step 2: alpha-D-Glucose 6-phosphate => D-Glucose 1-phosphate. D-Glucose 1-phosphate <=> alpha-D-Glucose 6-phosphate (R00959, EC 5.4.2.2). Catalysed by phosphoglucomutase: manB (MYB_02415).
Step 3: D-Glucose 1-phosphate => UDP-glucose. UTP + D-Glucose 1-phosphate <=> Diphosphate + UDP-glucose (R00289, EC 2.7.7.9). Catalysed by UTP--glucose-1-phosphate uridylyltransferase: gtaB (MYB_02000).

## Further reactions
D-Fructose 6-phosphate <=> D-Mannose 6-phosphate. D-Mannose 6-phosphate <=> D-Fructose 6-phosphate (R00772, EC 5.3.1.8). Catalysed by mannose-6-phosphate isomerase: MYB_01895.
alpha-D-Glucose 6-phosphate <=> D-Fructose 6-phosphate (R13199, EC 5.3.1.9). Catalysed by glucose-6-phosphate isomerase: pgiB (MYB_02830).
